Pentose phosphate pathway in Mycoplasmoides pneumoniae M129-B7
Subsystem of 1238993.3 (emmamglass/PATHGENN), a genome-scale metabolic model of Mycoplasmoides pneumoniae M129-B7. It holds 7 reactions and 5 genes.
The model file names no subsystems; reactions are grouped by the subsystem or pathway that their identifiers have in BiGG, VMH, KEGG or MetaCyc, so a group may be only a fragment of its pathway.
Gene identifiers with a prefix, such as mpj:MPNE_0696, appear to be sequence matches in KEGG and can belong to other species.

reaction | equation | compartment | EC | gene rule | PMID
rxn38284_c: 5-phosphoribose isomerase | ribose-5-phosphate <=> D-Ribulose5-phosphate | cytosol | 5.3.1.6 | mpj:MPNE_0696 | -
rxn28146_c: Erythrose-4-Phosphate Epimerase | D-Ribulose5-phosphate <=> D-Xylulose5-phosphate | cytosol | 5.1.3.1 | mpj:MPNE_0283 | -
rxn34273_c: Transketolase | D-Xylulose5-phosphate + alpha-D-Ribose 5-phosphate <=> Glyceraldehyde3-phosphate + Sedoheptulose7-phosphate | cytosol | 2.2.1.1 | mpn:MPN082 | -
rxn27536_c: D-Fructose 6-phosphate:D-glyceraldehyde-3-phosphate glycolaldehyde transferase | D-Xylulose5-phosphate + D-Erythrose4-phosphate <=> 6-O-phosphonato-beta-D-fructofuranose + Glyceraldehyde3-phosphate | cytosol | 2.2.1.1 | mpn:MPN082 | -
rxn00784_c: 2-Deoxy-D-Ribose-5-Phosphate Acetaldehyde-Lyase (D-Glyceraldehyde-3-Phosphate-Forming) | deoxyribose-5-phosphate <=> Acetaldehyde + Glyceraldehyde3-phosphate | cytosol | 4.1.2.4 | mpn:MPN063 | -
rxn01333_c: Sedoheptulose-7-Phosphate:D-Glyceraldehyde-3-Phosphate Glyceronetransferase | Glyceraldehyde3-phosphate + Sedoheptulose7-phosphate => D-fructose-6-phosphate + D-Erythrose4-phosphate | cytosol | 2.2.1.2 | - | -
rxn38273_c: 5-phosphoribose pyrophosphorylase | ATP + ribose-5-phosphate <=> AMP + H+ + PRPP | cytosol | 2.7.6.1 | mpb:C985_0076 | -